# Cardiolipin Biosynthesis CL(a-13:0/i-12:0/i-21:0/i-19:0)[rac] (SMP0430915)

Organism: Mus musculus
Category: Metabolite Pathway / Metabolic

## Description
Cardiolipin (CL) is an important component of the inner mitochondrial membrane where it constitutes about 20% of the total lipid composition. It is essential for the optimal function of numerous enzymes that are involved in mitochondrial energy metabolism (Wikipedia). Cardiolipin biosynthesis occurs mainly in the mitochondria, but there also exists an alternative synthesis route for CDP-diacylglycerol that takes place in the endoplasmic reticulum. This second route may supplement this pathway. All membrane-localized enzymes are coloured dark green in the image. First, dihydroxyacetone phosphate (or glycerone phosphate) from glycolysis is used by the cytosolic enzyme glycerol-3-phosphate dehydrogenase [NAD(+)] to synthesize sn-glycerol 3-phosphate. Second, the mitochondrial outer membrane enzyme glycerol-3-phosphate acyltransferase esterifies an acyl-group to the sn-1 position of sn-glycerol 3-phosphate to form 1-acyl-sn-glycerol 3-phosphate (lysophosphatidic acid or LPA). Third, the enzyme 1-acyl-sn-glycerol-3-phosphate acyltransferase converts LPA into phosphatidic acid (PA or 1,2-diacyl-sn-glycerol 3-phosphate) by esterifying an acyl-group to the sn-2 position of the glycerol backbone. PA is then transferred to the inner mitochondrial membrane to continue cardiolipin synthesis. Fourth, magnesium-dependent phosphatidate cytidylyltransferase catalyzes the conversion of PA into CDP-diacylglycerol. Fifth, CDP-diacylglycerol--glycerol-3-phosphate 3-phosphatidyltransferase synthesizes phosphatidylglycerophosphate (PGP). Sixth, phosphatidylglycerophosphatase and protein-tyrosine phosphatase dephosphorylates PGP to form phosphatidylglycerol (PG). Last, cardiolipin synthase catalyzes the synthesis of cardiolipin by transferring a phosphatidyl group from a second CDP-diacylglycerol to PG. It requires a divalent metal cation cofactor.

## Reactions among these elements
1. Dihydroxyacetone phosphate + NADH => Glycerol 3-phosphate + NAD; enzyme: Glycerol-3-phosphate dehydrogenase [NAD(+)], cytoplasmic (Gpd1)
2. Anteisotridecanoyl-CoA + Glycerol 3-phosphate => Coenzyme A + LysoPA(a-13:0/0:0); enzyme: Glycerol-3-phosphate acyltransferase
3. LysoPA(a-13:0/0:0) + Isododecanoyl-CoA => PA(a-13:0/i-12:0) + Coenzyme A; enzyme: 1-Acyl-sn-glycerol-3-phosphate acyltransferase epsilon
4. Cytidine triphosphate + PA(a-13:0/i-12:0) => Pyrophosphate + CDP-DG(a-13:0/i-12:0); enzyme: Phosphatidate cytidylyltransferase 2
5. CDP-DG(a-13:0/i-12:0) + Glycerol 3-phosphate => PGP(a-13:0/i-12:0) + Cytidine monophosphate; enzyme: CDP-diacylglycerol--glycerol-3-phosphate 3-phosphatidyltransferase, mitochondrial

## Proteins
Glycerol-3-phosphate dehydrogenase [NAD(+)], cytoplasmic (Gpd1, P13707); Glycerol-3-phosphate dehydrogenase [NAD(+)], cytoplasmic (Gpd1, Q5DTS5); 1-Acyl-sn-glycerol-3-phosphate acyltransferase epsilon (Agpat5, Q9D1E8); 1-acyl-sn-glycerol-3-phosphate acyltransferase epsilon (Agpat5, Q8CGN6); Phosphatidate cytidylyltransferase 2 (Cds2, Q99L43); Phosphatidate cytidylyltransferase 2 (Cds2, Q6NSU1); CDP-diacylglycerol--glycerol-3-phosphate 3-phosphatidyltransferase, mitochondrial (Pgs1, Q8BHF7); CDP-diacylglycerol--glycerol-3-phosphate 3-phosphatidyltransferase, mitochondrial (Pgs1, Q8R4R7); Phosphatidylglycerophosphatase and protein-tyrosine phosphatase 1 (Ptpmt1, Q66GT5); Phosphatidylglycerophosphatase and protein-tyrosine phosphatase 1 (Ptpmt1, Q9D622); Glycerol-3-phosphate acyltransferase; Cardiolipin synthase

## Genes in the diagram
Gpam, Crls1

## Metabolites
Anteisotridecanoyl-CoA; CDP-DG(a-13:0/i-12:0); CDP-DG(i-21:0/i-19:0); Coenzyme A; Cytidine monophosphate; Cytidine triphosphate; Dihydroxyacetone phosphate; Glycerol 3-phosphate; Hydrogen Ion; Isododecanoyl-CoA; LysoPA(a-13:0/0:0); NAD; NADH; PA(a-13:0/i-12:0); PG(16:0/16:0); PGP(a-13:0/i-12:0); Phosphate; Pyrophosphate; Water

## References
PMID 3027100, PMID 3755721, PMID 3015943, PMID 1721057, PMID 16682971, PMID 16141072